ecoli_k12-draft (kshitijtandon/fisabio-gapseq-workshop): pyruvate fermentation to ethanol I
Organism: an organism or community that the file does not name
21 reactions and 9 genes.

reaction | equation | compartment | EC | gene rule | PMID
Acetyl-CoA:formate C-acetyltransferase | Pyruvate + CoA => Acetyl-CoA + Formate | cytosol | 2.3.1.54 | NP_415423.1 or YP_026205.1 | -
acetaldehyde:NAD+ oxidoreductase (CoA-acetylating) | NAD + CoA + Acetaldehyde <=> H+ + NADH + Acetyl-CoA | cytosol | 1.2.1.10 | NP_414885.1 or NP_416950.1 | -
Ethanol:NAD+ oxidoreductase | NAD + Ethanol <=> H+ + NADH + Acetaldehyde | cytosol | 1.1.1.1 | NP_415757.1 | -
Glycerol:NAD+ oxidoreductase | NAD + Glycerol <=> H+ + NADH + D-Glyceraldehyde | cytosol | 1.1.1.1 | NP_415757.1 or NP_417485.4 | -
butanal:NAD+ oxidoreductase (CoA-acylating) | NAD + CoA + Butanal <=> H+ + NADH + Butyryl-CoA | cytosol | 1.2.1.57 | NP_414885.1 or NP_415757.1 or NP_416950.1 | -
Retinol:NAD+ oxidoreductase | NAD + Retinol <=> H+ + NADH + Retinal | cytosol | 1.1.1.1 | NP_415757.1 | -
Propane-1,3-diol:NAD+ 1-oxidoreductase | H+ + NADH + Propanal <=> NAD + Optal | cytosol | 1.1.1.1 | NP_415757.1 or NP_416948.4 or NP_417279.2 or YP_026233.1 | -
Phenylethylalcohol:NAD+ oxidoreductase | NAD + 2-phenylethanol <=> H+ + NADH + alpha-Tolualdehyde | cytosol | 1.1.1.1 | NP_415757.1 | -
4-Hydroxyphenylethanol:NAD+ oxidoreductase | NAD + Tyrosol <=> H+ + NADH + 4-Hydroxyphenylacetaldehyde | cytosol | 1.1.1.1 | NP_415757.1 | -
rxn03282 | NAD + 5beta-Cholestane-3alpha,7alpha,26-triol <=> H+ + NADH + 3alpha,7alpha-Dihydroxy-5beta-cholestan-26-al | cytosol | 1.1.1.1 | NP_415757.1 | -
3,4-Dihydroxyphenylethyleneglycol:NAD+ oxidoreductase | NAD + 3,4-Dihydroxyphenylethyleneglycol <=> H+ + NADH + 3,4-Dihydroxymandelaldehyde | cytosol | 1.1.1.1 | NP_415757.1 | -
3-Methylbutanol:NAD(P) oxidoreductase | NAD + Isoamyl alcohol <=> H+ + NADH + 3-Methylbutanal | cytosol | 1.1.1.1 | NP_415757.1 | -
1-hydroxymethylnaphthalene:NAD+ oxidoreductase | NAD + 1-Naphthalenemethanol <=> H+ + NADH + 1-Naphthaldehyde | cytosol | 1.1.1.1 | NP_415757.1 | -
(2-naphthyl)methanol:NAD+ oxidoreductase | NAD + (2-Naphthyl)methanol <=> H+ + NADH + 2-Naphthaldehyde | cytosol | 1.1.1.1 | NP_415757.1 | -
propanoyl-CoA:formate C-propanoyltransferase | CoA + 2-Oxobutyrate => Formate + Propionyl-CoA | cytosol | 2.3.1.54 | NP_415423.1 or YP_026205.1 | -
Trichloroethanol:NAD+ oxidoreductase | H+ + NADH + Chloral hydrate => H2O + NAD + Trichloroethanol | cytosol | 1.1.1.1 | NP_415757.1 | -
alcophosphamide:NAD+ oxidoreductase | H+ + NADH + Aldophosphamide <=> NAD + Alcophosphamide | cytosol | 1.1.1.1 | NP_415757.1 | -
2-phenyl-1,3-propanediol monocarbamate:NAD+ oxidoreductase | NAD + 2-Phenyl-1,3-propanediol monocarbamate <=> H+ + NADH + 3-Carbamoyl-2-phenylpropionaldehyde | cytosol | 1.1.1.1 | NP_415757.1 | -
4-hydroxy-5-phenyltetrahydro-1,3-oxazin-2-one:NAD+ oxidoreductase | NAD + 4-Hydroxy-5-phenyltetrahydro-1,3-oxazin-2-one <=> H+ + NADH + 5-Phenyl-1,3-oxazinane-2,4-dione | cytosol | 1.1.1.1 | NP_415757.1 | -
trans-3-Chloro-2-propene-1-ol:NAD+ oxidoreductase | NAD + trans-3-Chloro-2-propene-1-ol <=> H+ + NADH + 3-Chloroallyl aldehyde | cytosol | 1.1.1.1 | NP_415757.1 | -
cis-3-Chloro-2-propene-1-ol:NAD+ oxidoreductase | NAD + cis-3-Chloro-2-propene-1-ol <=> H+ + NADH + cis-3-Chloroallyl aldehyde | cytosol | 1.1.1.1 | NP_415757.1 | -

Genes: NP_415423.1, YP_026205.1, NP_414885.1, NP_416950.1, NP_415757.1, NP_417485.4, NP_416948.4, NP_417279.2, YP_026233.1